Organism: Escherichia coli
Category: Metabolic

Summary:
Phospholipids are membrane components in E. coli. The major phospholipids of E. coli are phosphatidylethanolamine, phosphatidylglycerol and cardiolipin. All phospholipids contain sn-glycerol-3-phosphate esterified with fatty acids at the sn-1 and sn-2 positions. The reaction starts from a glycerone phosphate (dihydroxyacetone phosphate) produced in glycolysis. The glycerone phosphate is transformed to a sn-glycerol 3-phosphate (glycerol 3 phosphate) by NADPH driven glycerol-3-phosphate dehydrogenase. Sn-glycerol 3-phosphate is transformed to a 1-acyl-sn-glycerol 3-phosphate(1-oleyl-2-lyso-phosphatidate , 1-palmitoylglycerol 3-phosphate , 1-stearoyl-sn-glycerol 3-phosphate). This can be achieve by a sn-glycerol-3-phosphate 1-0-acyltransferase that interacts either with a long-chain acyl-CoA or with an acyl-[acp]. The 1-acyl-sn-glycerol 3-phosphate is transformed into a 1,2-diacyl-sn-glycerol 3-phosphate through a 1-acylglycerol-3-phosphate O-acyltransferase. This compound is then converted into a CPD-diacylglycerol through a CTP (phosphatidate cytididyltransferase. CPD-diacylglycerol can be transformed either to a L-1-phosphatidylserine or a L-1-phosphatidylglycerol-phosphate through a phosphatidylserine synthase or a phosphatidylglycerophosphate synthase respectively. The L-1-phosphatidylserine transforms into L-1-phosphatidylethanolamine through a phosphatidylserine decarboxylase, o the other hand L-1-phosphatidylglycerol-phosphate gets transformed into a L-1-phosphatidyl-glycerol through a phosphatidylglycerophosphatase. These 2 products combines produce a cardiolipin and a ethanolamine. The L-1 phosphatidyl-glycerol can also interact with cardiolipin synthase resulting in a glycerol and a cardiolipin.

References:
PMID 26443744

Pathway: Phospholipid Biosynthesis CL(14:1(9Z)/15:1(11Z)/15:1(11Z)/28:0) (PW760096)